One carbon pool by folate in Blastomonas sp. CACIA14H2
Subsystem of 1419876.0 (lanl/friendlyNets), a genome-scale metabolic model of Blastomonas sp. CACIA14H2. It holds 9 reactions and 8 genes.
The model file names no subsystems; reactions are grouped by the subsystem or pathway that their identifiers have in BiGG, VMH, KEGG or MetaCyc, so a group may be only a fragment of its pathway.

- 5-Methyltetrahydrofolate + NADP <=> 5-10-Methylenetetrahydrofolate + NADPH + H+ in the cytosol. 5-methyltetrahydrofolate:NADP+ oxidoreductase (EC 1.5.1.20), encoded by ESZ85832.1.
- NADP + 5-10-Methylenetetrahydrofolate <=> 5-10-Methenyltetrahydrofolate + NADPH in the cytosol. 5,10-methylenetetrahydrofolate:NADP+ oxidoreductase (EC 1.5.1.5), encoded by ESZ86034.1.
- H2O + 5-10-Methenyltetrahydrofolate <=> 10-Formyltetrahydrofolate + H+ in the cytosol. 5,10-Methenyltetrahydrofolate 5-hydrolase(decyclizing) (EC 3.5.4.9), encoded by ESZ86034.1.
- N-Formyl-GAR + 2 H+ + Tetrahydrofolate <=> GAR + H2O + 5-10-Methenyltetrahydrofolate in the cytosol. rxn03005 (EC 2.1.2.2), encoded by ESZ87305.1.
- H2O + 5-10-Methenyltetrahydrofolate <=> H+ + 5-Formyltetrahydrofolate in the cytosol. S-Aminomethyldihydrolipoylprotein:(6S)-tetrahydrofolate aminomethyltransferase (ammonia-forming) (EC 2.1.2.10), encoded by ESZ87172.1.
- 5-Formyltetrahydrofolate + ATP => ADP + Phosphate + 5-10-Methenyltetrahydrofolate in the cytosol. 5-Formyltetrahydrofolate cyclo-ligase (ADP-forming) (EC 6.3.3.2), encoded by ESZ87491.1.
- ATP + Formate + Tetrahydrofolate => ADP + Phosphate + 10-Formyltetrahydrofolate in the cytosol. Formate:tetrahydrofolate ligase (ADP-forming) (EC 6.3.4.3), encoded by ESZ86216.1.
- NADP + Tetrahydrofolate <=> NADPH + H+ + Dihydrofolate in the cytosol. 5,6,7,8-Tetrahydrofolate:NADP+ oxidoreductase (EC 1.5.1.3), encoded by ESZ87974.1 or ESZ86931.1.
- Dihydrofolate + NADP <=> Folate + NADPH + H+ in the cytosol. Dihydrofolate:NADP+ oxidoreductase (EC 1.5.1.3), encoded by ESZ87974.1 or ESZ86931.1.